# Cardiolipin Biosynthesis CL(15:0/18:2(9Z,11Z)/i-22:0/25:0) (SMP0222020)

Organism: Homo sapiens
Category: Metabolite Pathway / Metabolic

## Summary
Cardiolipin (CL) is an important component of the inner mitochondrial membrane where it constitutes about 20% of the total lipid composition. It is essential for the optimal function of numerous enzymes that are involved in mitochondrial energy metabolism (Wikipedia). Cardiolipin biosynthesis occurs mainly in the mitochondria, but there also exists an alternative synthesis route for CDP-diacylglycerol that takes place in the endoplasmic reticulum. This second route may supplement this pathway. All membrane-localized enzymes are coloured dark green in the image. First, dihydroxyacetone phosphate (or glycerone phosphate) from glycolysis is used by the cytosolic enzyme glycerol-3-phosphate dehydrogenase [NAD(+)] to synthesize sn-glycerol 3-phosphate. Second, the mitochondrial outer membrane enzyme glycerol-3-phosphate acyltransferase esterifies an acyl-group to the sn-1 position of sn-glycerol 3-phosphate to form 1-acyl-sn-glycerol 3-phosphate (lysophosphatidic acid or LPA). Third, the enzyme 1-acyl-sn-glycerol-3-phosphate acyltransferase converts LPA into phosphatidic acid (PA or 1,2-diacyl-sn-glycerol 3-phosphate) by esterifying an acyl-group to the sn-2 position of the glycerol backbone. PA is then transferred to the inner mitochondrial membrane to continue cardiolipin synthesis. Fourth, magnesium-dependent phosphatidate cytidylyltransferase catalyzes the conversion of PA into CDP-diacylglycerol. Fifth, CDP-diacylglycerol--glycerol-3-phosphate 3-phosphatidyltransferase synthesizes phosphatidylglycerophosphate (PGP). Sixth, phosphatidylglycerophosphatase and protein-tyrosine phosphatase dephosphorylates PGP to form phosphatidylglycerol (PG). Last, cardiolipin synthase catalyzes the synthesis of cardiolipin by transferring a phosphatidyl group from a second CDP-diacylglycerol to PG. It requires a divalent metal cation cofactor.

## Reactions among these elements
1. Dihydroxyacetone phosphate + NADH => Glycerol 3-phosphate + NAD; enzyme: Glycerol-3-phosphate dehydrogenase [NAD(+)], cytoplasmic (GPD1)
2. CDP-DG(15:0/15:0) + Glycerol 3-phosphate => PGP(15:0/15:0) + Cytidine monophosphate; enzyme: CDP-diacylglycerol--glycerol-3-phosphate 3-phosphatidyltransferase, mitochondrial

## Proteins
Glycerol-3-phosphate dehydrogenase [NAD(+)], cytoplasmic (GPD1, P21695); 1-Acyl-sn-glycerol-3-phosphate acyltransferase epsilon (AGPAT5, Q9NUQ2); Phosphatidate cytidylyltransferase 2 (CDS2, O95674); CDP-diacylglycerol--glycerol-3-phosphate 3-phosphatidyltransferase, mitochondrial (PGS1, Q32NB8); Phosphatidylglycerophosphatase and protein-tyrosine phosphatase 1 (PTPMT1, Q8WUK0); Cardiolipin synthase (CRLS1, Q9UJA2); Glycerol-3-phosphate acyltransferase

## Genes in the diagram
GPAM

## Metabolites
CDP-DG(15:0/15:0); Coenzyme A; Cytidine monophosphate; Cytidine triphosphate; Dihydroxyacetone phosphate; Glycerol 3-phosphate; Hydrogen Ion; LysoPA(15:0/0:0); NAD; NADH; Oleoyl-CoA; PA(15:0/15:0); PG(16:0/16:0); PGP(15:0/15:0); Phosphate; Pyrophosphate; Tetradecanoyl-CoA ; Water

## References
PMID 16678169, PMID 21173190, PMID 22409430, PMID 16460752, PMID 24549054, PMID 7772607, PMID 14702039, PMID 17974005